Cardiolipin Biosynthesis CL(14:0/14:0/16:0/18:2(9Z,12Z)) (SMP0096212, PW097235)

Organism: Drosophila melanogaster
Category: Metabolic

Description
Cardiolipin (CL) is an important component of the inner mitochondrial membrane where it constitutes about 20% of the total lipid composition. It is essential for the optimal function of numerous enzymes that are involved in mitochondrial energy metabolism (Wikipedia). Cardiolipin biosynthesis occurs mainly in the mitochondria, but there also exists an alternative synthesis route for CDP-diacylglycerol that takes place in the endoplasmic reticulum. This second route may supplement this pathway. All membrane-localized enzymes are coloured dark green in the image. First, dihydroxyacetone phosphate (or glycerone phosphate) from glycolysis is used by the cytosolic enzyme glycerol-3-phosphate dehydrogenase [NAD(+)] to synthesize sn-glycerol 3-phosphate. Second, the mitochondrial outer membrane enzyme glycerol-3-phosphate acyltransferase esterifies an acyl-group to the sn-1 position of sn-glycerol 3-phosphate to form 1-acyl-sn-glycerol 3-phosphate (lysophosphatidic acid or LPA). Third, the enzyme 1-acyl-sn-glycerol-3-phosphate acyltransferase converts LPA into phosphatidic acid (PA or 1,2-diacyl-sn-glycerol 3-phosphate) by esterifying an acyl-group to the sn-2 position of the glycerol backbone. PA is then transferred to the inner mitochondrial membrane to continue cardiolipin synthesis. Fourth, magnesium-dependent phosphatidate cytidylyltransferase catalyzes the conversion of PA into CDP-diacylglycerol. Fifth, CDP-diacylglycerol--glycerol-3-phosphate 3-phosphatidyltransferase synthesizes phosphatidylglycerophosphate (PGP). Sixth, phosphatidylglycerophosphatase and protein-tyrosine phosphatase dephosphorylates PGP to form phosphatidylglycerol (PG). Last, cardiolipin synthase catalyzes the synthesis of cardiolipin by transferring a phosphatidyl group from a second CDP-diacylglycerol to PG. It requires a divalent metal cation cofactor.

Reactions and transport
1. NADH + Dihydroxyacetone phosphate + Hydrogen Ion => NAD + Glycerol 3-phosphate; catalyst: Glycerol-3-phosphate dehydrogenase [NAD(+)], cytoplasmic (Gpdh)
2. Tetradecanoyl-CoA + Glycerol 3-phosphate => Coenzyme A + LPA(14:0/0:0); catalyst: BcDNA.GH07066 (mino)
3. LPA(14:0/0:0) + Tetradecanoyl-CoA => Coenzyme A + PA(14:0/14:0); catalyst: 1-acyl-sn-glycerol-3-phosphate acyltransferase (Agpat1)
4. Transport: PA(14:0/14:0) [Mitochondrial Outer Membrane] => PA(14:0/14:0) [Mitochondrial Inner Membrane]
5. PA(14:0/14:0) + Cytidine triphosphate => CDP-DG(14:0/14:0) + Pyrophosphate; catalyst: Phosphatidate cytidylyltransferase (CdsA-RA); EC 2.7.7.41
6. CDP-DG(14:0/14:0) + Glycerol 3-phosphate => Cytidine monophosphate + PGP(14:0/14:0); catalyst: CDP-diacylglycerol--glycerol-3-phosphate 3-phosphatidyltransferase (PL D); EC 2.7.8.5
7. Water + PGP(14:0/14:0) => PG(14:0/14:0) + Phosphate; catalyst: Phosphatidylglycerophosphatase and protein-tyrosine phosphatase 1 (PTPMT1)
8. CDP-DG(16:0/18:2(9Z,12Z)) + PG(14:0/14:0) => Cytidine monophosphate + CL(14:0/14:0/16:0/18:2(9Z,12Z)); catalyst: Probable cardiolipin synthase (CMP-forming) (CLS)

Linked pathways
Glycolysis via Dihydroxyacetone phosphate

Proteins
Phosphatidate cytidylyltransferase (CdsA-RA, B6IDT4); BcDNA.GH07066 (mino, Q9Y137); 1-acyl-sn-glycerol-3-phosphate acyltransferase (Agpat1, Q9VYJ4); Glycerol-3-phosphate dehydrogenase [NAD(+)], cytoplasmic (Gpdh, Q9VML0); CDP-diacylglycerol--glycerol-3-phosphate 3-phosphatidyltransferase (PL D, Q9VE36); Phosphatidylglycerophosphatase and protein-tyrosine phosphatase 1 (PTPMT1, Q9VCI6); Probable cardiolipin synthase (CMP-forming) (CLS, Q9VBN4)

Metabolites
CDP-DG(14:0/14:0); CDP-DG(16:0/18:2(9Z,12Z)); CL(14:0/14:0/16:0/18:2(9Z,12Z)); Coenzyme A; Cytidine monophosphate; Cytidine triphosphate; Dihydroxyacetone phosphate; Glycerol 3-phosphate; Hydrogen Ion; LPA(14:0/0:0); NAD; NADH; PA(14:0/14:0); PG(14:0/14:0); PGP(14:0/14:0); Phosphate; Pyrophosphate; Tetradecanoyl-CoA; Water